One subsystem of SRR9206453.asm1 (Gibbons-Lab/2021_microbiome_course_data), a genome-scale metabolic model of an organism or community that the file does not name: 16 reactions and 15 genes.
The model file names no subsystems; reactions are grouped by the subsystem or pathway that their identifiers have in BiGG, VMH, KEGG or MetaCyc, so a group may be only a fragment of its pathway.

- 2-Amino-4-hydroxy-6-(erythro-1,2,3-trihydroxypropyl)dihydropteridine triphosphate + 3 H2O -> Dihydroneopterin + 2 H+ + 3 Phosphate in the cytosol. Alkaline phosphatase  Dihydroneopterin (EC 3.1.3.1), encoded by k141_27_4 or k141_8_4.
- Folate + NADPH + H+ -> 7,8-Dihydrofolate + NADP+ in the cytosol. Folate reductase (EC 1.5.1.3), encoded by k141_0_100.
- 5-Formiminotetrahydrofolate + 2 H+ -> 5,10-Methenyltetrahydrofolate + Ammonium in the cytosol. Formimidoyltransferase cyclodeaminase reversible (EC 4.3.1.4), encoded by k141_39_13.
- H2O + 5,10-Methenyltetrahydrofolate <-> 10-Formyltetrahydrofolate + H+ in the cytosol. Methenyltetrahydrofolate cyclohydrolase (EC 1.5.1.15, 3.5.4.9), encoded by k141_13_22.
- H2O + 5,10-Methenyltetrahydrofolate -> 10-Formyltetrahydrofolate + H+ in the cytosol. Methenyltetrahydrofolate cyclohydrolase (EC 1.5.1.15, 3.5.4.9), encoded by k141_13_22.
- 5,10-Methylenetetrahydrofolate + NADP+ <-> 5,10-Methenyltetrahydrofolate + NADPH in the cytosol. Methylenetetrahydrofolate dehydrogenase (NADP) (EC 1.5.1.5), encoded by k141_13_22.
- H2O + 5,10-Methenyltetrahydrofolate -> 5-Formyltetrahydrofolate + H+ in the cytosol. Tetrahydrofolate aminomethyltransferase (EC 2.1.2.10), encoded by k141_39_58.
- 5-Formyltetrahydrofolate + H+ -> H2O + 5,10-Methenyltetrahydrofolate in the cytosol. Aminomethyltransferase (EC 2.1.2.10), encoded by k141_0_175.
- 5-Formyltetrahydrofolate + L-Glutamate -> N-Formyl-L-glutamate + 5,6,7,8-Tetrahydrofolate in the cytosol. 5-Formyltetrahydrofolate (EC 2.1.2.5), encoded by k141_39_13.
- ATP + Formate + 5,6,7,8-Tetrahydrofolate -> 10-Formyltetrahydrofolate + ADP + Phosphate in the cytosol. Formate-tetrahydrofolate ligase (EC 6.3.4.3), encoded by k141_13_22.
- Glycine + NAD+ + 5,6,7,8-Tetrahydrofolate -> CO2 + 5,10-Methylenetetrahydrofolate + NADH + Ammonium in the cytosol. Glycine Cleavage System (EC 1.4.4.2, 1.8.1.4, 2.1.2.10), encoded by k141_43_403 or (k141_0_175 and k141_43_342 and k141_57_172) or (k141_0_175 and k141_43_342 and k141_43_403 and k141_57_172).
- 5,10-Methylenetetrahydrofolate + NAD+ -> 5,10-Methenyltetrahydrofolate + NADH in the cytosol. Methylenetetrahydrofolate dehydrogenase  NAD (EC 1.5.1.15), encoded by k141_13_22.
- 2 H+ + 5,10-Methylenetetrahydrofolate + NADPH -> 5-Methyltetrahydrofolate + NADP+ in the cytosol. 5 10 methylenetetrahydrofolatereductase  NADPH (EC 1.5.1.20), encoded by k141_43_659 or k141_43_660.
- Glycolaldehyde + H2O + NAD+ -> Glycolate + 2 H+ + NADH in the cytosol. Glycolaldehyde dehydrogenase (EC 1.2.1.21), no gene assigned.
- 2 Amino 4 hydroxy 6 hydroxymethyl 7 8 dihydropteridine + ATP -> 2 Amino 4 hydroxy 6 hydroxymethyl 7 8 dihydropteridine diphosphate + AMP + H+ in the cytosol. 2-amino-4-hydroxy-6-hydroxymethyldihydropteridine diphosphokinase, encoded by k141_36_101 or k141_36_29.
- 2 Amino 4 hydroxy 6 hydroxymethyl 7 8 dihydropteridine diphosphate + 4-Aminobenzoate -> Dihydropteroate + Diphosphate in the cytosol. Dihydropteroate synthase (EC 2.5.1.15), encoded by k141_33_204.

Genes: k141_27_4, k141_8_4, k141_33_204, k141_0_100, k141_0_175, k141_39_13, k141_13_22, k141_43_403, k141_43_342, k141_57_172, k141_36_101, k141_36_29, k141_43_659, k141_43_660, k141_39_58

Subsystem: Folate Metabolism